One subsystem of AGORA2 Bacillus cereus BAG4X2 1, a genome-scale metabolic model of Bacillus cereus BAG4X2 1, version 2.01: 9 reactions and 38 genes.

reaction | equation | compartment | EC | gene rule | PMID
3, 4-Dihydroxyphenylethyleneglycol:NAD+ Oxidoreductase | 3,4-Dihydroxymandelaldehyde + H+ + NADH <=> 3,4-Dihydroxyphenylethyleneglycol + NAD+ | cytosol | 1.1.1.1 | WP_001215030.1 or IEA_RS06145 or IEA_RS16465 or IEA_RS14570 or WP_001158487.1 or WP_000645240.1 or WP_000643940.1 | -
3-Maleylpyruvate cis-trans-isomerase | Maleylpyruvate <=> 3-Fumarylpyruvate | cytosol | - | WP_000710079.1 or WP_001214219.1 or WP_000727478.1 | -
prephenate dehydrogenase | NAD+ + Prephenate => 3-(4-hydroxyphenyl)pyruvate + CO2 + NADH | cytosol | 1.3.1.12 | 1053187.3.2651_15.peg | -
4-Hydroxyphenylpyruvate:Oxygen Oxidoreductase | 3-(4-hydroxyphenyl)pyruvate + O2 => CO2 + homogentisate | cytosol | 1.13.11.27 | (WP_000810910.1 or IEA_RS23780) or (WP_000810910.1 or IEA_RS23780) | -
Homogentisate:Oxygen 1, 2-Oxidoreductase (Decyclizing) | homogentisate + O2 => 4-maleylacetoacetate + H+ | cytosol | 1.13.11.5 | WP_000499906.1 or IEA_RS23790 | -
4-Hydroxyphenylpyruvate:oxygen oxidoreductase (decarboxylating) | 2 3-(4-hydroxyphenyl)pyruvate + O2 => 2 4-hydroxyphenylacetate + 2 CO2 | cytosol | - | WP_000467253.1 | -
Tyrosine Transaminase | 2-Oxoglutarate + L-tyrosine <=> 3-(4-hydroxyphenyl)pyruvate + L-glutamate | cytosol | 2.6.1.1, 2.6.1.5, 2.6.1.57, 2.6.1.9 | 1053187.3.1859_21.peg or 1053187.3.2542_21.peg or 1053187.3.2650_17_20.peg or 1053187.3.2650_17_20.peg or 1053187.3.2864_21.peg or 1053187.3.2928_21.peg or 1053187.3.3017_21.peg or 1053187.3.3042_21.peg or 1053187.3.3572_21.peg or 1053187.3.3968_16_21.peg or 1053187.3.3968_16_21.peg or 1053187.3.3995_17_20.peg or 1053187.3.3995_17_20.peg or 1053187.3.713_21.peg or 1053187.3.718_21.peg | -
PrephenateNADP+ oxidoreductase(decarboxylating) | NADP+ + Prephenate => 3-(4-hydroxyphenyl)pyruvate + CO2 + NADPH | cytosol | 1.3.1.13 | IEA_RS13140 or WP_000335164.1 | -
ATP:[protein]-L-tyrosine O-phosphotransferase (receptor-type) | ATP + H+ + Protein tyrosine <=> Protein Tyrosine Phosphate + ADP | cytosol | - | WP_000648907.1 or WP_000488134.1 or WP_000270716.1 or WP_000438987.1 or WP_000890217.1 or WP_000644081.1 or WP_000532280.1 or WP_000460016.1 | -

Genes: WP_001215030.1, IEA_RS06145, IEA_RS16465, IEA_RS14570, WP_001158487.1, WP_000645240.1, WP_000643940.1, WP_000810910.1, IEA_RS23780, WP_000467253.1, WP_000499906.1, IEA_RS23790, WP_000710079.1, WP_001214219.1, WP_000727478.1, 1053187.3.2651_15.peg, IEA_RS13140, WP_000335164.1, WP_000648907.1, WP_000488134.1, WP_000270716.1, WP_000438987.1, WP_000890217.1, WP_000644081.1, WP_000532280.1, WP_000460016.1, 1053187.3.1859_21.peg, 1053187.3.2542_21.peg, 1053187.3.2650_17_20.peg, 1053187.3.2864_21.peg, 1053187.3.2928_21.peg, 1053187.3.3017_21.peg, 1053187.3.3042_21.peg, 1053187.3.3572_21.peg, 1053187.3.3968_16_21.peg, 1053187.3.3995_17_20.peg, 1053187.3.713_21.peg, 1053187.3.718_21.peg

Subsystem: Tyrosine metabolism